# Degradation of aromatic compounds - Vibrio alginolyticus
KEGG pathway vag01220
Organism: Vibrio alginolyticus (Prokaryotes > Bacteria > other Gammaproteobacteria > Vibrio)
The steps and any description are KEGG's general ones. This genome's genes are matched to them by orthology.
Class: Pathway map

Microorganisms are known to be capable of degrading diverse chemical substances including man-made chemicals in the environment that are mostly aromatic compounds. This diagram illustrates combination patterns of reaction modules for biodegradation of aromatic compounds, consisting of three main types of ring dihydroxylation modules, followed by meta- or ortho-cleavage modules, together with an optional preprocessing module for converting methyl group to carboxyl group on the aromatic ring.

## Reactions
4-Hydroxy-2-oxopentanoate => Pyruvate + Acetaldehyde. Acetaldehyde + Pyruvate <=> 4-Hydroxy-2-oxopentanoate (R00750, EC 4.1.3.39). Catalysed by 4-hydroxy 2-oxovalerate aldolase: N646_2394.
Acetaldehyde => Acetyl-CoA. Acetaldehyde + CoA + NAD+ <=> Acetyl-CoA + NADH + H+ (R00228, EC 1.2.1.10). Catalysed by acetaldehyde dehydrogenase / alcohol dehydrogenase: N646_1240.
5-Carboxymethyl-2-hydroxymuconate <=> 5-Carboxy-2-oxohept-3-enedioate (R04379, EC 5.3.3.10). Catalysed by 5-carboxymethyl-2-hydroxymuconate isomerase: N646_2430.
3,4-Dihydroxybenzoate => 3-Carboxy-cis,cis-muconate. 3,4-Dihydroxybenzoate + Oxygen <=> 3-Carboxy-cis,cis-muconate (R01631, EC 1.13.11.3). Catalysed by protocatechuate 3,4-dioxygenase, beta subunit: N646_4484.
2-Carboxy-2,5-dihydro-5-oxofuran-2-acetate => 2-Oxo-2,3-dihydrofuran-5-acetate. 2-Carboxy-2,5-dihydro-5-oxofuran-2-acetate <=> 2-Oxo-2,3-dihydrofuran-5-acetate + CO2 (R03470, EC 4.1.1.44). Catalysed by 4-carboxymuconolactone decarboxylase: N646_4700.
Phenol => 4-Hydroxybenzoate. 4-Hydroxybenzoate <=> Phenol + CO2 (R01238, EC 4.1.1.61). Catalysed by flavin prenyltransferase: N646_2504.
1-Hydroxymethylnaphthalene => 1-Naphthaldehyde. 1-Hydroxymethylnaphthalene + NAD+ <=> 1-Naphthaldehyde + NADH + H+ (R06917, EC 1.1.1.1). Catalysed by S-(hydroxymethyl)glutathione dehydrogenase / alcohol dehydrogenase: N646_3525; acetaldehyde dehydrogenase / alcohol dehydrogenase: N646_1240; alcohol dehydrogenase: N646_4592.
(2-Naphthyl)methanol => 2-Naphthaldehyde. (2-Naphthyl)methanol + NAD+ <=> 2-Naphthaldehyde + NADH + H+ (R06927, EC 1.1.1.1). Catalysed by S-(hydroxymethyl)glutathione dehydrogenase / alcohol dehydrogenase: N646_3525; acetaldehyde dehydrogenase / alcohol dehydrogenase: N646_1240; alcohol dehydrogenase: N646_4592.
